Francisella tularensis subsp. novicida U112 SEED model (ModelSEED/ProjectNotebooks): Isoleucine degradation
Organism: Francisella tularensis subsp. novicida U112
5 reactions and 4 genes.

1. L-Isoleucine:2-oxoglutarate aminotransferase (rxn01575), EC 2.6.1.42
   2-Oxoglutarate + L-Isoleucine ⇌ L-Glutamate + 3MOP  (cytosol)
   Genes: peg.62

2. (2S,3S)-3-Hydroxy-2-methylbutanoyl-CoA hydro-liase (rxn02934), EC 4.2.1.17
   2-methyl-3-hydroxy-butyryl-CoA ⇌ H2O + Tiglyl-CoA  (cytosol)
   Genes: peg.1411

3. (2S,3S)-3-hydroxy-2-methylbutanoyl-CoA:NAD+ oxidoreductase (rxn02933), EC 1.1.1.35
   NAD + 2-methyl-3-hydroxy-butyryl-CoA ⇌ NADH + H+ + 2-Methylacetoacetyl-CoA  (cytosol)
   Genes: peg.1411

4. Propanoyl-CoA:acetyl-CoA C-acyltransferase (rxn00676), EC 2.3.1.16
   Acetyl-CoA + Propionyl-CoA ⇌ CoA + 2-Methylacetoacetyl-CoA  (cytosol)
   Genes: peg.1412

5. (S)-2-methylbutanoyl-CoA:oxygen 2,3-oxidoreductase (rxn02268), EC 1.3.99.2
   O2 + 2 2-Methylbutyryl-CoA → 2 H2O + 2 Tiglyl-CoA  (cytosol)
   Genes: peg.1410